# DNA replication - Klebsiella michiganensis M1
KEGG pathway kom03030
Organism: Klebsiella michiganensis M1 (Prokaryotes > Bacteria > Enterobacteria > Klebsiella)
Derived from the reference map by orthology, which does not show that the pathway is active here.
Class: Genetic Information Processing > Replication and repair

A complex network of interacting proteins and enzymes is required for DNA replication. Generally, DNA replication follows a multistep enzymatic pathway. At the DNA replication fork, a DNA helicase (DnaB or MCM complex) precedes the DNA synthetic machinery and unwinds the duplex parental DNA in cooperation with the SSB or RPA. On the leading strand, replication occurs continuously in a 5 to 3 direction, whereas on the lagging strand, DNA replication occurs discontinuously by synthesis and joining of short Okazaki fragments. In prokaryotes, the leading strand replication apparatus consists of a DNA polymerase (pol III core), a sliding clamp (beta), and a clamp loader (gamma delta complex). The DNA primase (DnaG) is needed to form RNA primers. Normally, during replication of the lagging-strand DNA template, an RNA primer is removed either by an RNase H or by the 5 to 3 exonuclease activity of DNA pol I, and the DNA ligase joins the Okazaki fragments. In eukaryotes, three DNA polymerases (alpha, delta, and epsilon) have been identified. DNA primase forms a permanent complex with DNA polymerase alpha. PCNA and RFC function as a clamp and a clamp loader. FEN 1 and RNase H1 remove the RNA from the Okazaki fragments and DNA ligase I joins the DNA.

## Genes
  HR38_28895: DNA polymerase III subunit theta [K02345; EC 2.7.7.7]
  HR38_22125: DNA polymerase III subunit theta [K02345; EC 2.7.7.7]
  HR38_10425: DNA polymerase III subunit epsilon [K02342; EC 2.7.7.7]
  HR38_29910: hypothetical protein [K02342; EC 2.7.7.7]
  dnaE (HR38_10250): DNA polymerase III subunit alpha [K02337; EC 2.7.7.7]
  HR38_11770: DNA polymerase III subunits gamma and tau [K02343; EC 2.7.7.7]
  HR38_15855: DNA polymerase III subunit delta' [K02341; EC 2.7.7.7]
  holA (HR38_12995): DNA polymerase III subunit delta [K02340; EC 2.7.7.7]
  HR38_08995: DNA polymerase III subunit psi [K02344; EC 2.7.7.7]
  HR38_08050: DNA polymerase III subunit chi [K02339; EC 2.7.7.7]
  HR38_05070: DNA polymerase III subunit beta [K02338; EC 2.7.7.7]
  HR38_06980: DNA helicase [K02314; EC 5.6.2.3]
  dnaG (HR38_01725): DNA primase [K02316; EC 2.7.7.101]
  HR38_28905: single-stranded DNA-binding protein [K03111]
  HR38_07025: single-stranded DNA-binding protein [K03111]
  HR38_28105: single-stranded DNA-binding protein [K03111]
  HR38_10420: ribonuclease H [K03469; EC 3.1.26.4]
  rnhB (HR38_10245): ribonuclease HII [K03470; EC 3.1.26.4]
  HR38_05365: DNA polymerase I [K02335; EC 2.7.7.7]
  ligA (HR38_24980): NAD-dependent DNA ligase LigA [K01972; EC 6.5.1.2]
  ligB (HR38_04485): NAD-dependent DNA ligase LigB [K01972; EC 6.5.1.2]
